Pyrimidine catabolism in Ruminococcus sp. 5
Subsystem of Ruminococcus sp. 5_1_39BFAA (cgj-tang/MAMBO_MCMC_run), a genome-scale metabolic model of Ruminococcus sp. 5. It holds 3 reactions and 2 genes.
The model file names no subsystems; reactions are grouped by the subsystem or pathway that their identifiers have in BiGG, VMH, KEGG or MetaCyc, so a group may be only a fragment of its pathway.

reaction | equation | compartment | EC | gene rule | PMID
DHPM1: dihydropyrimidinase (5,6-dihydrouracil) | 5,6-dihydrouracil + H2O -> N-carbamoyl-beta-alaninate + H+ | cytosol | 3.5.2.2 | 0000000.0.peg.1241 | -
DHPM2: dihydropyrimidinase (dihydrothymine) | 5,6-dihydrothymine + H2O -> 3-Ureidoisobutyrate + H+ | cytosol | 3.5.2.2 | 0000000.0.peg.1241 | -
UP4GH: P1,P4-Bis(5-nucleosyl)-tetraphosphate nucleotidohydrolase | H2O + P1,P4-Bis(5-uridyl) tetraphosphate; UppppU <-> 2 H+ + UMP + UTP | cytosol | 3.6.1.17 | 0000000.0.peg.2618 | -

Genes: 0000000.0.peg.1241, 0000000.0.peg.2618